A KEGG organism pathway
Organism: Campylobacter jejuni subsp. jejuni NCTC 11168-BN148 (Prokaryotes > Bacteria > Campylobacterota > Campylobacter)
Projected from a reference pathway through KEGG orthologs, so not all of it need apply to this organism.

[Reaction sequence 1]
1) GTP => Formamidopyrimidine nucleoside triphosphate. GTP + H2O <=> Formamidopyrimidine nucleoside triphosphate (R00428, EC 3.5.4.16). Catalysed by GTP cyclohydrolase IA: folE (BN148_0194); GTP cyclohydrolase I: BN148_0705.
2) Formamidopyrimidine nucleoside triphosphate => 2,5-Diaminopyrimidine nucleoside triphosphate. Formamidopyrimidine nucleoside triphosphate + H2O <=> 2,5-Diaminopyrimidine nucleoside triphosphate + Formate (R05046, EC 3.5.4.16). Catalysed by GTP cyclohydrolase IA: folE; GTP cyclohydrolase I: BN148_0705.
3) 2,5-Diaminopyrimidine nucleoside triphosphate <=> 2,5-Diamino-6-(5'-triphosphoryl-3',4'-trihydroxy-2'-oxopentyl)-amino-4-oxopyrimidine (R05048, EC 3.5.4.16). Catalysed by GTP cyclohydrolase IA: folE; GTP cyclohydrolase I: BN148_0705.
4) 2,5-Diamino-6-(5'-triphosphoryl-3',4'-trihydroxy-2'-oxopentyl)-amino-4-oxopyrimidine => 7,8-Dihydroneopterin 3'-triphosphate. 7,8-Dihydroneopterin 3'-triphosphate + H2O <=> 2,5-Diamino-6-(5'-triphosphoryl-3',4'-trihydroxy-2'-oxopentyl)-amino-4-oxopyrimidine (R04639, EC 3.5.4.16). Catalysed by GTP cyclohydrolase IA: folE; GTP cyclohydrolase I: BN148_0705.
5) 7,8-Dihydroneopterin 3'-triphosphate => 6-Carboxy-5,6,7,8-tetrahydropterin. 7,8-Dihydroneopterin 3'-triphosphate + H2O <=> 6-Carboxy-5,6,7,8-tetrahydropterin + Acetaldehyde + Triphosphate (R09959, EC 4.1.2.50). Catalysed by 6-pyruvoyltetrahydropterin/6-carboxytetrahydropterin synthase: BN148_0159c.
6) 6-Carboxy-5,6,7,8-tetrahydropterin => 7-Carboxy-7-carbaguanine. 6-Carboxy-5,6,7,8-tetrahydropterin <=> 7-Carboxy-7-carbaguanine + Ammonia (R10002, EC 4.3.99.3). Catalysed by 7-carboxy-7-deazaguanine synthase: BN148_0160c.
7) 7-Carboxy-7-carbaguanine => 7-Cyano-7-carbaguanine. 2 ATP + Ammonia + 7-Carboxy-7-carbaguanine <=> 2 AMP + 2 Diphosphate + 7-Cyano-7-carbaguanine (R09978, EC 6.3.4.20). Catalysed by 7-cyano-7-deazaguanine synthase: BN148_0016.
8) 7-Cyano-7-carbaguanine => 7-Aminomethyl-7-carbaguanine. 7-Aminomethyl-7-carbaguanine + 2 NADP+ <=> 7-Cyano-7-carbaguanine + 2 NADPH + 2 H+ (R07605, EC 1.7.1.13). Catalysed by 7-cyano-7-deazaguanine reductase: BN148_1724c.

[Reaction sequence 2]
1) GTP => (8S)-3',8-Cyclo-7,8-dihydroguanosine 5'-triphosphate. GTP + S-Adenosyl-L-methionine + Reduced acceptor <=> (8S)-3',8-Cyclo-7,8-dihydroguanosine 5'-triphosphate + 5'-Deoxyadenosine + L-Methionine + Acceptor (R09394, EC 4.1.99.22). Catalysed by GTP 3',8-cyclase: moaA (BN148_0161c).
2) (8S)-3',8-Cyclo-7,8-dihydroguanosine 5'-triphosphate => Precursor Z. (8S)-3',8-Cyclo-7,8-dihydroguanosine 5'-triphosphate + H2O <=> Precursor Z + Diphosphate (R11372, EC 4.6.1.17). Catalysed by cyclic pyranopterin monophosphate synthase: moaC (BN148_0252).
3) Precursor Z => Molybdopterin. Precursor Z + 2 Thiocarboxy-[sulfur-carrier protein] <=> Molybdopterin + 2 Sulfur-carrier protein (R09395, EC 2.8.1.12). Catalysed by molybdopterin synthase catalytic subunit: moaE (BN148_1518).
4) Molybdopterin => Adenylated molybdopterin. ATP + Molybdopterin <=> Diphosphate + Adenylated molybdopterin (R09726, EC 2.7.7.75). Catalysed by molybdopterin adenylyltransferase: mogA (BN148_0725c).
5) Adenylated molybdopterin => Molybdoenzyme molybdenum cofactor. Adenylated molybdopterin + Molybdate <=> Molybdoenzyme molybdenum cofactor + AMP + H2O (R09735, EC 2.10.1.1). Catalysed by molybdopterin molybdotransferase: moeA (BN148_0857c), moeA2 (BN148_1519).

[Reaction sequence 3 (genes listed for only part of it)]
1) GTP => Formamidopyrimidine nucleoside triphosphate. Reaction R00428 (folE, BN148_0705), as in step 1 of reaction sequence 1.
2) Formamidopyrimidine nucleoside triphosphate => 2,5-Diaminopyrimidine nucleoside triphosphate. Reaction R05046 (folE, BN148_0705), as in step 2 of reaction sequence 1.
3) 2,5-Diaminopyrimidine nucleoside triphosphate => 2,5-Diamino-6-(5'-triphosphoryl-3',4'-trihydroxy-2'-oxopentyl)-amino-4-oxopyrimidine. Reaction R05048 (folE, BN148_0705), as in step 3 of reaction sequence 1.
4) 2,5-Diamino-6-(5'-triphosphoryl-3',4'-trihydroxy-2'-oxopentyl)-amino-4-oxopyrimidine => 7,8-Dihydroneopterin 3'-triphosphate. Reaction R04639 (folE, BN148_0705), as in step 4 of reaction sequence 1.
5) 7,8-Dihydroneopterin 3'-triphosphate => Dihydroneopterin phosphate. Reaction R04638. No gene is listed for this step.
6) Dihydroneopterin phosphate => 7,8-Dihydroneopterin. Reaction R04621. No gene is listed for this step.
7) 7,8-Dihydroneopterin => 6-(Hydroxymethyl)-7,8-dihydropterin. 7,8-Dihydroneopterin <=> Glycolaldehyde + 6-(Hydroxymethyl)-7,8-dihydropterin (R03504, EC 4.1.2.25). Catalysed by 7,8-dihydroneopterin aldolase/epimerase/oxygenase: folB (BN148_0356c).
8) 6-(Hydroxymethyl)-7,8-dihydropterin => 6-Hydroxymethyl-7,8-dihydropterin diphosphate. ATP + 6-(Hydroxymethyl)-7,8-dihydropterin <=> AMP + 6-Hydroxymethyl-7,8-dihydropterin diphosphate (R03503, EC 2.7.6.3). Catalysed by 2-amino-4-hydroxy-6-hydroxymethyldihydropteridine diphosphokinase: folK (BN148_0065c).
9) From the product of step 7: 6-(Hydroxymethyl)-7,8-dihydropterin => Dihydropteroate. 6-(Hydroxymethyl)-7,8-dihydropterin + 4-Aminobenzoate <=> Dihydropteroate + H2O (R03066, EC 2.5.1.15). Catalysed by dihydropteroate synthase: folP (BN148_0585).
10) From the product of step 8: 6-Hydroxymethyl-7,8-dihydropterin diphosphate => Dihydropteroate. 6-Hydroxymethyl-7,8-dihydropterin diphosphate + 4-Aminobenzoate <=> Diphosphate + Dihydropteroate (R03067, EC 2.5.1.15). Catalysed by dihydropteroate synthase: folP.
11) Dihydropteroate => Dihydrofolate. ATP + Dihydropteroate + L-Glutamate <=> ADP + Orthophosphate + Dihydrofolate (R02237, EC 6.3.2.12, 6.3.2.17). Catalysed by dihydrofolate synthase / folylpolyglutamate synthase: folC (BN148_1088c).
12) Dihydrofolate <=> Tetrahydrofolate. Reaction R00936 or R00939. No gene is listed for this step.

[Further reactions]
  GTP => 2,5-Diamino-6-(5-phospho-D-ribosylamino)pyrimidin-4(3H)-one. GTP + 4 H2O <=> Formate + 2,5-Diamino-6-(5-phospho-D-ribosylamino)pyrimidin-4(3H)-one + 2 Orthophosphate (R00425, EC 3.5.4.25). Catalysed by GTP cyclohydrolase II: ribA (BN148_0996); 3,4-dihydroxy 2-butanone 4-phosphate synthase / GTP cyclohydrolase II: ribA (BN148_0572).
  7,8-Dihydroneopterin 3'-triphosphate => 6-Pyruvoyltetrahydropterin. 7,8-Dihydroneopterin 3'-triphosphate <=> 6-Pyruvoyltetrahydropterin + Triphosphate (R04286, EC 4.2.3.12). Catalysed by 6-pyruvoyltetrahydropterin/6-carboxytetrahydropterin synthase: BN148_0159c.
  7,8-Dihydroneopterin => 7,8-Dihydroxanthopterin. 7,8-Dihydroneopterin + Oxygen <=> 7,8-Dihydroxanthopterin + Formate + Glycolaldehyde (R11037, EC 1.13.11.81). Catalysed by 7,8-dihydroneopterin aldolase/epimerase/oxygenase: folB.
  7,8-Dihydroneopterin <=> 7,8-Dihydromonapterin (R11073, EC 5.1.99.8). Catalysed by 7,8-dihydroneopterin aldolase/epimerase/oxygenase: folB.
  Tetrahydrofolate <=> THF-L-glutamate. ATP + Tetrahydrofolate + L-Glutamate <=> ADP + Orthophosphate + THF-L-glutamate (R00942, EC 6.3.2.17). Catalysed by dihydrofolate synthase / folylpolyglutamate synthase: folC.
  Molybdoenzyme molybdenum cofactor => Guanylyl molybdenum cofactor. Molybdoenzyme molybdenum cofactor + GTP <=> Guanylyl molybdenum cofactor + Diphosphate (R11581, EC 2.7.7.77). Catalysed by molybdenum cofactor guanylyltransferase: mobA (BN148_1350).
  Chorismate => 4-Amino-4-deoxychorismate. Chorismate + L-Glutamine <=> 4-Amino-4-deoxychorismate + L-Glutamate (R01716, EC 2.6.1.85). Catalysed by para-aminobenzoate synthetase component II: pabA (BN148_0861c); para-aminobenzoate synthetase / 4-amino-4-deoxychorismate lyase: pabB (BN148_0862c).
  4-Amino-4-deoxychorismate => 4-Aminobenzoate. 4-Amino-4-deoxychorismate <=> 4-Aminobenzoate + Pyruvate (R05553, EC 4.1.3.38). Catalysed by para-aminobenzoate synthetase / 4-amino-4-deoxychorismate lyase: pabB.
  THF-polyglutamate <=> THF-polyglutamate. ATP + THF-polyglutamate(n) + L-Glutamate <=> ADP + Orthophosphate + THF-polyglutamate(n+1) (R04241, EC 6.3.2.17). Catalysed by dihydrofolate synthase / folylpolyglutamate synthase: folC.

The pathway described above: Folate biosynthesis - Campylobacter jejuni subsp. jejuni NCTC 11168-BN148
KEGG pathway cjb00790
Class: Metabolism > Metabolism of cofactors and vitamins

[Modules complete in this genome]
  Molybdenum cofactor biosynthesis, GTP => molybdenum cofactor (M00880)
  PreQ1 biosynthesis, GTP => 7-Aminomethyl-7-deazaguanine (M00988)
